Linoleic acid metabolism in Synechocystis sp. PCC 6803 substr. GT-I
Subsystem of Path2Models BMID000000140861, a genome-scale metabolic model of Synechocystis sp. PCC 6803 substr. GT-I. It holds 1 reaction and 2 genes.
The model assigns no subsystems; reactions are grouped by the KEGG pathway of their KEGG reaction, so a group may be only a fragment of its pathway. Arrows are two-way because the pipeline did not curate directions.

1. Linoleoyl-CoA,hydrogen-donor:oxygen oxidoreductase (MNXR60361_i), EC 1.14.19.-, 1.14.19.3
   2 H2O + gamma-linolenate + an oxidized electron acceptor <-> AH2 + linoleate + dioxygen  (intracellular)
   Genes: SYNGTI_1930 or MetaCyc_GJOT_1614_MONOMER